Peptidoglycan biosynthesis in Lentilactobacillus parabuchneri
Subsystem of Lactobacillus parabuchneri strain FAM21809 (Tjmoutinho/Lactobacillus), a genome-scale metabolic model of Lentilactobacillus parabuchneri. It holds 7 reactions and 6 genes.
The model file names no subsystems; reactions are grouped by the subsystem or pathway that their identifiers have in BiGG, VMH, KEGG or MetaCyc, so a group may be only a fragment of its pathway.

1. UDP-N-acetylmuramoyl-L-alanyl-D-glutamate:L-lysine gamma-ligase (ADP-forming) (rxn02009_c), EC 6.3.2.7
   ATP + L-Lysine + UDP-N-acetylmuramoyl-L-alanyl-D-glutamate ⇌ ADP + Phosphate + H+ + UDP-N-acetylmuramoyl-L-alanyl-D-glutamyl-L-lysine  (cytosol)
   Genes: 152331_._26_._peg_._2225

2. Undecaprenyl-diphosphate phosphohydrolase (rxn03901_c), EC 3.6.1.27
   H2O + Bactoprenyl diphosphate → Phosphate + 2 H+ + Undecaprenylphosphate  (cytosol)
   Genes: 152331_._26_._peg_._1060 or 152331_._26_._peg_._1061

3. UDPMurAc(oyl-L-Ala-D-gamma-Glu-L-Lys-D-Ala-D-Ala):undecaprenyl-phosphate phospho-N-acetylmuramoyl-pentapeptide-transferase (rxn03903_c), EC 2.7.8.13
   Undecaprenylphosphate + UDPMurAc(oyl-L-Ala-D-gamma-Glu-L-Lys-D-Ala-D-Ala) ⇌ UMP + MurAc(oyl-L-Ala-D-gamma-Glu-L-Lys-D-Ala-D-Ala)-diphospho- undecaprenol  (cytosol)
   Genes: 152331_._26_._peg_._271

4. UDP-N-acetylmuramoyl-L-alanyl-gamma-D-glutamyl-meso-2,6-diaminopimeloyl-D-alanyl-D-alanine:undecaprenyl-phosphate phospho-N-acetylmuramoyl-pentapeptide-transferase (rxn03904_c), EC 2.7.8.13
   Undecaprenylphosphate + UDP-N-acetylmuramoyl-L-alanyl-D-glutamyl-6-carboxy-L-lysyl-D-alanyl- D-alanine ⇌ UMP + Undecaprenyl-diphospho-N-acetylmuramoyl-L-alanyl-D-glutamyl-meso-2-6-diaminopimeloyl-D-alanyl-D-alanine  (cytosol)
   Genes: 152331_._26_._peg_._271

5. UDP-N-acetyl-D-glucosamine:undecaprenyl-diphospho-N-acetylmuramoyl-L-alanyl-gamma-D-glutamyl-meso-2,6-diaminopimeloyl-D-alanyl-D-alanine 4-beta-N-acetylglucosaminlytransferase (rxn03408_c), EC 2.4.1.227
   UDP-N-acetylglucosamine + Undecaprenyl-diphospho-N-acetylmuramoyl-L-alanyl-D-glutamyl-meso-2-6-diaminopimeloyl-D-alanyl-D-alanine ⇌ UDP + Undecaprenyl-diphospho-N-acetylmuramoyl--N-acetylglucosamine-L-ala-D-glu-meso-2-6-diaminopimeloyl-D-ala-D-ala  (cytosol)
   Genes: 152331_._26_._peg_._269

6. UDP-N-acetyl-D-glucosamine:N-acetyl-alpha-D-muramyl(oyl-L-Ala-gamma-D-Glu-L-Lys-D-Ala-D-Ala)-diphosphoundecaprenol 4-beta-N-acetylglucosaminlytransferase (rxn03933_c), EC 2.4.1.227
   UDP-N-acetylglucosamine + MurAc(oyl-L-Ala-D-gamma-Glu-L-Lys-D-Ala-D-Ala)-diphospho- undecaprenol ⇌ UDP + Undecaprenyl-diphospho-N-acetylmuramoyl-(N-acetylglucosamine)-L-alanyl-gamma-D-glutamyl-L-lysyl-D-alanyl-D-alanine  (cytosol)
   Genes: 152331_._26_._peg_._269

7. Undecaprenyl-diphospho-N-acetylmuramoyl-(N-acetylglucosamine)-L-alanyl-gamma-D-glutamyl-L-lysyl-D-alanyl-D-alanine:ammonia ligase (ADP-forming) (rxn03407_c), EC 6.3.5.-
   ATP + NH3 + Undecaprenyl-diphospho-N-acetylmuramoyl-(N-acetylglucosamine)-L-alanyl-gamma-D-glutamyl-L-lysyl-D-alanyl-D-alanine → ADP + Phosphate + H+ + Undecaprenyl-diphospho-N-acetylmuramoyl-(N-acetylglucosamine)-L-alanyl-D-isoglutaminyl-L-lysyl-D-alanyl-D-alanine  (cytosol)
   Genes: 152331_._26_._peg_._2234

Genes: 152331_._26_._peg_._269, 152331_._26_._peg_._271, 152331_._26_._peg_._2225, 152331_._26_._peg_._2234, 152331_._26_._peg_._1060, 152331_._26_._peg_._1061